# Biosynthesis of secondary metabolites - Erwinia amylovora ATCC 49946 (part 1 of 3)
KEGG pathway eay01110
Organism: Erwinia amylovora ATCC 49946 (Prokaryotes > Bacteria > Enterobacteria > Erwinia)
The steps and any description are KEGG's general ones. This genome's genes are matched to them by orthology.
Class: Pathway map

Heme biosynthesis, plants and bacteria, glutamate => heme (module M00121, complete in this genome):
(1) L-Glutamate <=> L-Glutamyl-tRNA(Glu). tRNA(Glu) + L-Glutamate + ATP <=> L-Glutamyl-tRNA(Glu) + Diphosphate + AMP (R05578, EC 6.1.1.17). Catalysed by glutamyl-tRNA synthetase: gltX (EAM_2382).
(2) L-Glutamyl-tRNA(Glu) <=> (S)-4-Amino-5-oxopentanoate. L-Glutamyl-tRNA(Glu) + NADPH + H+ <=> (S)-4-Amino-5-oxopentanoate + tRNA(Glu) + NADP+ (R04109, EC 1.2.1.70). Catalysed by glutamyl-tRNA reductase: hemA (EAM_1585).
(3) (S)-4-Amino-5-oxopentanoate <=> 5-Aminolevulinate. 5-Aminolevulinate <=> (S)-4-Amino-5-oxopentanoate (R02272, EC 5.4.3.8). Catalysed by glutamate-1-semialdehyde 2,1-aminomutase: hemL (EAM_0809).
(4) 5-Aminolevulinate <=> Porphobilinogen. 2 5-Aminolevulinate <=> Porphobilinogen + 2 H2O (R00036, EC 4.2.1.24). Catalysed by porphobilinogen synthase: hemB (EAM_2041).
(5) Porphobilinogen <=> Hydroxymethylbilane. 4 Porphobilinogen + H2O <=> Hydroxymethylbilane + 4 Ammonia (R00084, EC 2.5.1.61). Catalysed by hydroxymethylbilane synthase: hemC (EAM_0180).
(6) Hydroxymethylbilane <=> Uroporphyrinogen III. Hydroxymethylbilane <=> Uroporphyrinogen III + H2O (R03165, EC 4.2.1.75). Catalysed by uroporphyrinogen-III synthase: hemD (EAM_0179).
(7) Uroporphyrinogen III <=> Coproporphyrinogen III. Uroporphyrinogen III <=> Coproporphyrinogen III + 4 CO2 (R03197, EC 4.1.1.37). Catalysed by uroporphyrinogen decarboxylase: hemE (EAM_0243).
(8) Coproporphyrinogen III <=> Protoporphyrinogen IX. Coproporphyrinogen III + Oxygen <=> Protoporphyrinogen IX + 2 CO2 + 2 H2O (R03220, EC 1.3.3.3). Catalysed by coproporphyrinogen III oxidase: hemF (EAM_2405). Alternatively: Coproporphyrinogen III + 2 S-Adenosyl-L-methionine <=> Protoporphyrinogen IX + 2 CO2 + 2 L-Methionine + 2 5'-Deoxyadenosine (R06895, EC 1.3.98.3). Catalysed by oxygen-independent coproporphyrinogen III oxidase: hemN (EAM_0029).
(9) Protoporphyrinogen IX <=> Protoporphyrin. Protoporphyrinogen IX + 3 Quinone <=> Protoporphyrin + 3 Hydroquinone (R09489, EC 1.3.5.3). Catalysed by menaquinone-dependent protoporphyrinogen oxidase: hemG (EAM_0217).
(10) Protoporphyrin <=> Heme. Protoporphyrin + Fe2+ <=> Heme + 2 H+ (R00310, EC 4.98.1.1). Catalysed by protoporphyrin/coproporphyrin ferrochelatase: hemH (EAM_1034).

Valine/isoleucine biosynthesis, pyruvate => valine / 2-oxobutanoate => isoleucine (module M00019, complete in this genome):
(1) Pyruvate <=> (S)-2-Acetolactate. (S)-2-Acetolactate + CO2 <=> 2 Pyruvate (R00226, EC 2.2.1.6). Catalysed by acetolactate synthase I/II/III large subunit: budB (EAM_0013), ilvG (EAM_0151), ilvI (EAM_0685); acetolactate synthase I/III small subunit: ilvH (EAM_0686); acetolactate synthase II small subunit: ilvM (EAM_0152).
(2) (S)-2-Acetolactate <=> 3-Hydroxy-3-methyl-2-oxobutanoic acid (R05071, EC 1.1.1.86). Catalysed by ketol-acid reductoisomerase: ilvC (EAM_0157).
(3) 3-Hydroxy-3-methyl-2-oxobutanoic acid <=> (R)-2,3-Dihydroxy-3-methylbutanoate. (R)-2,3-Dihydroxy-3-methylbutanoate + NADP+ <=> 3-Hydroxy-3-methyl-2-oxobutanoic acid + NADPH + H+ (R04440, EC 1.1.1.86). Catalysed by ketol-acid reductoisomerase: ilvC.
Alternative to steps 2-3: (S)-2-Acetolactate => (R)-2,3-Dihydroxy-3-methylbutanoate. (R)-2,3-Dihydroxy-3-methylbutanoate + NADP+ <=> (S)-2-Acetolactate + NADPH + H+ (R04439, EC 1.1.1.86). Catalysed by ketol-acid reductoisomerase: ilvC.
(4) (R)-2,3-Dihydroxy-3-methylbutanoate <=> 3-Methyl-2-oxobutanoic acid. (R)-2,3-Dihydroxy-3-methylbutanoate <=> 3-Methyl-2-oxobutanoic acid + H2O (R04441, EC 4.2.1.9). Catalysed by dihydroxy-acid dehydratase: ilvD (EAM_0154).
(5) 3-Methyl-2-oxobutanoic acid <=> L-Valine. L-Valine + 2-Oxoglutarate <=> 3-Methyl-2-oxobutanoic acid + L-Glutamate (R01214, EC 2.6.1.42). Catalysed by branched-chain amino acid aminotransferase: ilvE (EAM_0153), EAM_2126.
(6) New starting compound: 2-Oxobutanoate <=> (S)-2-Aceto-2-hydroxybutanoate. Pyruvate + 2-Oxobutanoate <=> (S)-2-Aceto-2-hydroxybutanoate + CO2 (R08648, EC 2.2.1.6). Catalysed by acetolactate synthase I/II/III large subunit: budB, ilvG, ilvI; acetolactate synthase I/III small subunit: ilvH; acetolactate synthase II small subunit: ilvM.
(7) (S)-2-Aceto-2-hydroxybutanoate <=> (R)-3-Hydroxy-3-methyl-2-oxopentanoate (R05069, EC 1.1.1.86). Catalysed by ketol-acid reductoisomerase: ilvC.
(8) (R)-3-Hydroxy-3-methyl-2-oxopentanoate <=> (R)-2,3-Dihydroxy-3-methylpentanoate. (R)-2,3-Dihydroxy-3-methylpentanoate + NADP+ <=> (R)-3-Hydroxy-3-methyl-2-oxopentanoate + NADPH + H+ (R05068, EC 1.1.1.86). Catalysed by ketol-acid reductoisomerase: ilvC.
(9) (R)-2,3-Dihydroxy-3-methylpentanoate <=> (S)-3-Methyl-2-oxopentanoic acid. (R)-2,3-Dihydroxy-3-methylpentanoate <=> (S)-3-Methyl-2-oxopentanoic acid + H2O (R05070, EC 4.2.1.9). Catalysed by dihydroxy-acid dehydratase: ilvD.
(10) (S)-3-Methyl-2-oxopentanoic acid <=> L-Isoleucine. L-Isoleucine + 2-Oxoglutarate <=> (S)-3-Methyl-2-oxopentanoic acid + L-Glutamate (R02199, EC 2.6.1.42). Catalysed by branched-chain amino acid aminotransferase: ilvE, EAM_2126.

Histidine biosynthesis, PRPP => histidine (module M00026, complete in this genome):
(1) 5-Phospho-alpha-D-ribose 1-diphosphate <=> 1-(5-Phospho-D-ribosyl)-ATP. 1-(5-Phospho-D-ribosyl)-ATP + Diphosphate <=> ATP + 5-Phospho-alpha-D-ribose 1-diphosphate (R01071, EC 2.4.2.17). Catalysed by ATP phosphoribosyltransferase: hisG (EAM_2141).
(2) 1-(5-Phospho-D-ribosyl)-ATP <=> Phosphoribosyl-AMP. 1-(5-Phospho-D-ribosyl)-ATP + H2O <=> Phosphoribosyl-AMP + Diphosphate (R04035, EC 3.6.1.31). Catalysed by phosphoribosyl-AMP cyclohydrolase / phosphoribosyl-ATP pyrophosphohydrolase: hisI (EAM_2148).
(3) Phosphoribosyl-AMP <=> 5-(5-Phospho-D-ribosylaminoformimino)-1-(5-phosphoribosyl)-imidazole-4-carboxamide. Phosphoribosyl-AMP + H2O <=> 5-(5-Phospho-D-ribosylaminoformimino)-1-(5-phosphoribosyl)-imidazole-4-carboxamide (R04037, EC 3.5.4.19). Catalysed by phosphoribosyl-AMP cyclohydrolase / phosphoribosyl-ATP pyrophosphohydrolase: hisI.
(4) 5-(5-Phospho-D-ribosylaminoformimino)-1-(5-phosphoribosyl)-imidazole-4-carboxamide <=> N-(5'-Phospho-D-1'-ribulosylformimino)-5-amino-1-(5''-phospho-D-ribosyl)-4-imidazolecarboxamide (R04640, EC 5.3.1.16). Catalysed by phosphoribosylformimino-5-aminoimidazole carboxamide ribotide isomerase: hisA (EAM_2146).
(5) N-(5'-Phospho-D-1'-ribulosylformimino)-5-amino-1-(5''-phospho-D-ribosyl)-4-imidazolecarboxamide <=> D-erythro-1-(Imidazol-4-yl)glycerol 3-phosphate. N-(5'-Phospho-D-1'-ribulosylformimino)-5-amino-1-(5''-phospho-D-ribosyl)-4-imidazolecarboxamide + L-Glutamine <=> D-erythro-1-(Imidazol-4-yl)glycerol 3-phosphate + 1-(5'-Phosphoribosyl)-5-amino-4-imidazolecarboxamide + L-Glutamate (R04558, EC 4.3.2.10). Catalysed by imidazole glycerol-phosphate synthase subunit HisF: hisF (EAM_2147); imidazole glycerol-phosphate synthase subunit HisH: hisH (EAM_2145).
(6) D-erythro-1-(Imidazol-4-yl)glycerol 3-phosphate <=> 3-(Imidazol-4-yl)-2-oxopropyl phosphate. D-erythro-1-(Imidazol-4-yl)glycerol 3-phosphate <=> 3-(Imidazol-4-yl)-2-oxopropyl phosphate + H2O (R03457, EC 4.2.1.19). Catalysed by imidazoleglycerol-phosphate dehydratase / histidinol-phosphatase: hisB (EAM_2144).
(7) 3-(Imidazol-4-yl)-2-oxopropyl phosphate <=> L-Histidinol phosphate. L-Histidinol phosphate + 2-Oxoglutarate <=> 3-(Imidazol-4-yl)-2-oxopropyl phosphate + L-Glutamate (R03243, EC 2.6.1.9). Catalysed by histidinol-phosphate aminotransferase: hisC (EAM_2143).
(8) L-Histidinol phosphate <=> L-Histidinol. L-Histidinol phosphate + H2O <=> L-Histidinol + Orthophosphate (R03013, EC 3.1.3.15). Catalysed by imidazoleglycerol-phosphate dehydratase / histidinol-phosphatase: hisB; histidinol-phosphatase: EAM_3049.
(9) L-Histidinol <=> L-Histidinal. L-Histidinol + NAD+ <=> L-Histidinal + NADH + H+ (R03012, EC 1.1.1.23). Catalysed by histidinol dehydrogenase: hisD (EAM_2142).
(10) L-Histidinal <=> L-Histidine. L-Histidinal + H2O + NAD+ <=> L-Histidine + NADH + H+ (R01163, EC 1.1.1.23). Catalysed by histidinol dehydrogenase: hisD.

Riboflavin biosynthesis, plants and bacteria, GTP => riboflavin/FMN/FAD (module M00125, complete in this genome):
(1) GTP <=> 2,5-Diamino-6-(5-phospho-D-ribosylamino)pyrimidin-4(3H)-one. GTP + 4 H2O <=> Formate + 2,5-Diamino-6-(5-phospho-D-ribosylamino)pyrimidin-4(3H)-one + 2 Orthophosphate (R00425, EC 3.5.4.25). Catalysed by GTP cyclohydrolase II: ribA (EAM_1865).
(2) 2,5-Diamino-6-(5-phospho-D-ribosylamino)pyrimidin-4(3H)-one <=> 5-Amino-6-(5'-phosphoribosylamino)uracil. 2,5-Diamino-6-(5-phospho-D-ribosylamino)pyrimidin-4(3H)-one + H2O <=> 5-Amino-6-(5'-phosphoribosylamino)uracil + Ammonia (R03459, EC 3.5.4.26). Catalysed by diaminohydroxyphosphoribosylaminopyrimidine deaminase / 5-amino-6-(5-phosphoribosylamino)uracil reductase: ribD (EAM_0968).
(3) 5-Amino-6-(5'-phosphoribosylamino)uracil <=> 5-Amino-6-(5'-phospho-D-ribitylamino)uracil. 5-Amino-6-(5'-phospho-D-ribitylamino)uracil + NADP+ <=> 5-Amino-6-(5'-phosphoribosylamino)uracil + NADPH + H+ (R03458, EC 1.1.1.193). Catalysed by diaminohydroxyphosphoribosylaminopyrimidine deaminase / 5-amino-6-(5-phosphoribosylamino)uracil reductase: ribD.
(4) 5-Amino-6-(5'-phospho-D-ribitylamino)uracil <=> 5-Amino-6-(1-D-ribitylamino)uracil. 5-Amino-6-(5'-phospho-D-ribitylamino)uracil + H2O <=> 5-Amino-6-(1-D-ribitylamino)uracil + Orthophosphate (R07280, EC 3.1.3.104). Catalysed by FMN hydrolase / 5-amino-6-(5-phospho-D-ribitylamino)uracil phosphatase: EAM_0186.
(5) New starting compound: D-Ribulose 5-phosphate <=> L-3,4-Dihydroxybutan-2-one 4-phosphate. D-Ribulose 5-phosphate <=> L-3,4-Dihydroxybutan-2-one 4-phosphate + Formate (R07281, EC 4.1.99.12). Catalysed by 3,4-dihydroxy 2-butanone 4-phosphate synthase: ribB (EAM_2992).
(6) 5-Amino-6-(1-D-ribitylamino)uracil + L-3,4-Dihydroxybutan-2-one 4-phosphate <=> 6,7-Dimethyl-8-(D-ribityl)lumazine. 5-Amino-6-(1-D-ribitylamino)uracil + L-3,4-Dihydroxybutan-2-one 4-phosphate <=> 6,7-Dimethyl-8-(D-ribityl)lumazine + 2 H2O + Orthophosphate (R04457, EC 2.5.1.78). Catalysed by 6,7-dimethyl-8-ribityllumazine synthase: ribH (EAM_0969).
(7) 6,7-Dimethyl-8-(D-ribityl)lumazine <=> Riboflavin. 2 6,7-Dimethyl-8-(D-ribityl)lumazine <=> Riboflavin + 5-Amino-6-(1-D-ribitylamino)uracil (R00066, EC 2.5.1.9). Catalysed by riboflavin synthase: ribE (EAM_1659).
(8) Riboflavin <=> FMN. ATP + Riboflavin <=> ADP + FMN (R00549, EC 2.7.1.26). Catalysed by riboflavin kinase / FMN adenylyltransferase: ribF (EAM_0654).
(9) FMN <=> FAD. ATP + FMN <=> Diphosphate + FAD (R00161, EC 2.7.7.2). Catalysed by riboflavin kinase / FMN adenylyltransferase: ribF.

Ubiquinone biosynthesis, prokaryotes, chorismate (+ polyprenyl-PP) => ubiquinol (module M00117, complete in this genome):
(1) Chorismate <=> 4-Hydroxybenzoate. 4-Hydroxybenzoate + Pyruvate <=> Chorismate (R01302, EC 4.1.3.40). Catalysed by chorismate lyase: ubiC (EAM_0260).
(2) 4-Hydroxybenzoate + all-trans-Polyprenyl diphosphate <=> 4-Hydroxy-3-polyprenylbenzoate. all-trans-Polyprenyl diphosphate + 4-Hydroxybenzoate <=> 4-Hydroxy-3-polyprenylbenzoate + Diphosphate (R05000, EC 2.5.1.39). Catalysed by 4-hydroxybenzoate polyprenyltransferase: ubiA (EAM_0261).
(3) 4-Hydroxy-3-polyprenylbenzoate <=> 2-Polyprenylphenol. 2-Polyprenylphenol + CO2 <=> 4-Hydroxy-3-polyprenylbenzoate (R04985, EC 4.1.1.98). Catalysed by 4-hydroxy-3-polyprenylbenzoate decarboxylase: ubiD (EAM_0210); flavin prenyltransferase: ubiX (EAM_2317).
(4) 2-Polyprenylphenol <=> 2-Polyprenyl-6-hydroxyphenol. 2-Polyprenylphenol + NADPH + H+ + Oxygen <=> 2-Polyprenyl-6-hydroxyphenol + NADP+ + H2O (R08768, EC 1.14.13.240). Catalysed by 2-polyprenylphenol 6-hydroxylase: visC (EAM_2792).
(5) 2-Polyprenyl-6-hydroxyphenol <=> 2-Polyprenyl-6-methoxyphenol. 2-Polyprenyl-6-hydroxyphenol + S-Adenosyl-L-methionine <=> 2-Polyprenyl-6-methoxyphenol + S-Adenosyl-L-homocysteine (R08769, EC 2.1.1.222). Catalysed by 2-polyprenyl-6-hydroxyphenyl methylase / 3-demethylubiquinone-9 3-methyltransferase: ubiG (EAM_2265).
(6) 2-Polyprenyl-6-methoxyphenol <=> 2-Methoxy-6-all-trans-polyprenyl-1,4-benzoquinol. 2-Polyprenyl-6-methoxyphenol + Oxygen <=> 2-Methoxy-6-all-trans-polyprenyl-1,4-benzoquinol + H2O (R12658, EC 1.14.13.-). Catalysed by 2-octaprenyl-6-methoxyphenol hydroxylase: ubiH (EAM_2793).
(7) 2-Methoxy-6-all-trans-polyprenyl-1,4-benzoquinol <=> 5-Methoxy-2-methyl-3-(all-trans-polyprenyl)benzene-1,4-diol. S-Adenosyl-L-methionine + 2-Methoxy-6-all-trans-polyprenyl-1,4-benzoquinol <=> S-Adenosyl-L-homocysteine + 5-Methoxy-2-methyl-3-(all-trans-polyprenyl)benzene-1,4-diol (R09737, EC 2.1.1.201). Catalysed by demethylmenaquinone methyltransferase / 2-methoxy-6-polyprenyl-1,4-benzoquinol methylase: ubiE (EAM_0202).
(8) 5-Methoxy-2-methyl-3-(all-trans-polyprenyl)benzene-1,4-diol <=> 3-Demethylubiquinol. 5-Methoxy-2-methyl-3-(all-trans-polyprenyl)benzene-1,4-diol + Reduced acceptor + Oxygen <=> 3-Demethylubiquinol + Acceptor + H2O (R12067, EC 1.14.99.60). Catalysed by 3-demethoxyubiquinol 3-hydroxylase: ubiF (EAM_1142).
(9) 3-Demethylubiquinol <=> Ubiquinol. S-Adenosyl-L-methionine + 3-Demethylubiquinol <=> S-Adenosyl-L-homocysteine + Ubiquinol (R12657, EC 2.1.1.64). Catalysed by 2-polyprenyl-6-hydroxyphenyl methylase / 3-demethylubiquinone-9 3-methyltransferase: ubiG.

C5 isoprenoid biosynthesis, non-mevalonate pathway (module M00096, complete in this genome):
(1) D-Glyceraldehyde 3-phosphate + Pyruvate <=> 1-Deoxy-D-xylulose 5-phosphate. Pyruvate + D-Glyceraldehyde 3-phosphate <=> 1-Deoxy-D-xylulose 5-phosphate + CO2 (R05636, EC 2.2.1.7). Catalysed by 1-deoxy-D-xylulose-5-phosphate synthase: dxs (EAM_0973).
(2) 1-Deoxy-D-xylulose 5-phosphate <=> 2-C-Methyl-D-erythritol 4-phosphate. 2-C-Methyl-D-erythritol 4-phosphate + NADP+ <=> 1-Deoxy-D-xylulose 5-phosphate + NADPH + H+ (R05688, EC 1.1.1.267). Catalysed by 1-deoxy-D-xylulose-5-phosphate reductoisomerase: dxr (EAM_0823).
(3) 2-C-Methyl-D-erythritol 4-phosphate <=> 4-(Cytidine 5'-diphospho)-2-C-methyl-D-erythritol. 2-C-Methyl-D-erythritol 4-phosphate + CTP <=> 4-(Cytidine 5'-diphospho)-2-C-methyl-D-erythritol + Diphosphate (R05633, EC 2.7.7.60). Catalysed by 2-C-methyl-D-erythritol 4-phosphate cytidylyltransferase: ispD (EAM_2685).
(4) 4-(Cytidine 5'-diphospho)-2-C-methyl-D-erythritol <=> 2-Phospho-4-(cytidine 5'-diphospho)-2-C-methyl-D-erythritol. 4-(Cytidine 5'-diphospho)-2-C-methyl-D-erythritol + ATP <=> 2-Phospho-4-(cytidine 5'-diphospho)-2-C-methyl-D-erythritol + ADP (R05634, EC 2.7.1.148). Catalysed by 4-diphosphocytidyl-2-C-methyl-D-erythritol kinase: ipk (EAM_1583).
(5) 2-Phospho-4-(cytidine 5'-diphospho)-2-C-methyl-D-erythritol <=> 2-C-Methyl-D-erythritol 2,4-cyclodiphosphate. 2-Phospho-4-(cytidine 5'-diphospho)-2-C-methyl-D-erythritol <=> 2-C-Methyl-D-erythritol 2,4-cyclodiphosphate + CMP (R05637, EC 4.6.1.12). Catalysed by 2-C-methyl-D-erythritol 2,4-cyclodiphosphate synthase: ispF (EAM_2684).
(6) 2-C-Methyl-D-erythritol 2,4-cyclodiphosphate <=> 1-Hydroxy-2-methyl-2-butenyl 4-diphosphate. 2-C-Methyl-D-erythritol 2,4-cyclodiphosphate + 2 Reduced ferredoxin <=> 1-Hydroxy-2-methyl-2-butenyl 4-diphosphate + H2O + 2 Oxidized ferredoxin (R08689, EC 1.17.7.1). Catalysed by (E)-4-hydroxy-3-methylbut-2-enyl-diphosphate synthase: gcpE (EAM_2475). Alternatively: 1-Hydroxy-2-methyl-2-butenyl 4-diphosphate + H2O + Oxidized flavodoxin <=> 2-C-Methyl-D-erythritol 2,4-cyclodiphosphate + Reduced flavodoxin (R10859, EC 1.17.7.3). Catalysed by (E)-4-hydroxy-3-methylbut-2-enyl-diphosphate synthase: gcpE.
(7) 1-Hydroxy-2-methyl-2-butenyl 4-diphosphate <=> Isopentenyl diphosphate. 1-Hydroxy-2-methyl-2-butenyl 4-diphosphate + 2 Reduced ferredoxin + 2 H+ <=> Isopentenyl diphosphate + 2 Oxidized ferredoxin + H2O (R05884, EC 1.17.7.4). Catalysed by 4-hydroxy-3-methylbut-2-en-1-yl diphosphate reductase: ispH (EAM_0658).
(8) Isopentenyl diphosphate <=> Dimethylallyl diphosphate (R01123, EC 5.3.3.2). Catalysed by isopentenyl-diphosphate Delta-isomerase: idi (EAM_1238).

Siroheme biosynthesis, glutamyl-tRNA => siroheme (module M00846, complete in this genome):
(1) L-Glutamyl-tRNA(Glu) <=> (S)-4-Amino-5-oxopentanoate. Reaction R04109 (hemA), as in step 2 of module M00121.
(2) (S)-4-Amino-5-oxopentanoate <=> 5-Aminolevulinate. Reaction R02272 (hemL), as in step 3 of module M00121.
(3) 5-Aminolevulinate <=> Porphobilinogen. Reaction R00036 (hemB), as in step 4 of module M00121.
(4) Porphobilinogen <=> Hydroxymethylbilane. Reaction R00084 (hemC), as in step 5 of module M00121.
(5) Hydroxymethylbilane <=> Uroporphyrinogen III. Reaction R03165 (hemD), as in step 6 of module M00121.
(6) Uroporphyrinogen III <=> Precorrin 2. 2 S-Adenosyl-L-methionine + Uroporphyrinogen III <=> 2 S-Adenosyl-L-homocysteine + Precorrin 2 (R03194, EC 2.1.1.107). Catalysed by uroporphyrin-III C-methyltransferase / precorrin-2 dehydrogenase / sirohydrochlorin ferrochelatase: cysG (EAM_2691); uroporphyrin-III C-methyltransferase: hemX (EAM_0178).
(7) Precorrin 2 <=> Sirohydrochlorin. Precorrin 2 + NAD+ <=> Sirohydrochlorin + NADH + H+ (R03947, EC 1.3.1.76). Catalysed by uroporphyrin-III C-methyltransferase / precorrin-2 dehydrogenase / sirohydrochlorin ferrochelatase: cysG.
(8) Sirohydrochlorin <=> Siroheme. Siroheme + 2 H+ <=> Fe2+ + Sirohydrochlorin (R02864, EC 4.99.1.4). Catalysed by uroporphyrin-III C-methyltransferase / precorrin-2 dehydrogenase / sirohydrochlorin ferrochelatase: cysG.

Shikimate pathway, phosphoenolpyruvate + erythrose-4P => chorismate (module M00022, complete in this genome):
(1) Phosphoenolpyruvate + D-Erythrose 4-phosphate <=> 2-Dehydro-3-deoxy-D-arabino-heptonate 7-phosphate. Phosphoenolpyruvate + D-Erythrose 4-phosphate + H2O <=> 2-Dehydro-3-deoxy-D-arabino-heptonate 7-phosphate + Orthophosphate (R01826, EC 2.5.1.54). Catalysed by 3-deoxy-7-phosphoheptulonate synthase: aroG (EAM_1191), aroF (EAM_2621).
(2) 2-Dehydro-3-deoxy-D-arabino-heptonate 7-phosphate <=> 3-Dehydroquinate. 2-Dehydro-3-deoxy-D-arabino-heptonate 7-phosphate <=> 3-Dehydroquinate + Orthophosphate (R03083, EC 4.2.3.4). Catalysed by 3-dehydroquinate synthase: aroB (EAM_3239).
(3) 3-Dehydroquinate <=> 3-Dehydroshikimate. 3-Dehydroquinate <=> 3-Dehydroshikimate + H2O (R03084, EC 4.2.1.10). Catalysed by 3-dehydroquinate dehydratase II: EAM_1904, aroQ (EAM_3140).
(4) 3-Dehydroshikimate <=> Shikimate. Shikimate + NADP+ <=> 3-Dehydroshikimate + NADPH + H+ (R02413, EC 1.1.1.25). Catalysed by shikimate dehydrogenase: aroE (EAM_3157).
(5) Shikimate <=> Shikimate 3-phosphate. ATP + Shikimate <=> ADP + Shikimate 3-phosphate (R02412, EC 2.7.1.71). Catalysed by shikimate kinase: aroL (EAM_0932), aroK (EAM_3240).
(6) Shikimate 3-phosphate <=> 5-O-(1-Carboxyvinyl)-3-phosphoshikimate. Phosphoenolpyruvate + Shikimate 3-phosphate <=> Orthophosphate + 5-O-(1-Carboxyvinyl)-3-phosphoshikimate (R03460, EC 2.5.1.19). Catalysed by 3-phosphoshikimate 1-carboxyvinyltransferase: aroA (EAM_1338).
(7) 5-O-(1-Carboxyvinyl)-3-phosphoshikimate <=> Chorismate. 5-O-(1-Carboxyvinyl)-3-phosphoshikimate <=> Chorismate + Orthophosphate (R01714, EC 4.2.3.5). Catalysed by chorismate synthase: aroC (EAM_2342).

Tryptophan biosynthesis, chorismate => tryptophan (module M00023, complete in this genome):
(1) Chorismate <=> Anthranilate. Chorismate + Ammonia <=> Anthranilate + Pyruvate + H2O (R00985, EC 4.1.3.27). Catalysed by anthranilate synthase component I: trpE (EAM_1877); anthranilate synthase component II: trpG (EAM_1878). Alternatively: Chorismate + L-Glutamine <=> Anthranilate + Pyruvate + L-Glutamate (R00986, EC 4.1.3.27). Catalysed by anthranilate synthase component I: trpE; anthranilate synthase component II: trpG.
(2) Anthranilate <=> N-(5-Phospho-D-ribosyl)anthranilate. N-(5-Phospho-D-ribosyl)anthranilate + Diphosphate <=> Anthranilate + 5-Phospho-alpha-D-ribose 1-diphosphate (R01073, EC 2.4.2.18). Catalysed by anthranilate phosphoribosyltransferase: trpD (EAM_1879).
(3) N-(5-Phospho-D-ribosyl)anthranilate <=> 1-(2-Carboxyphenylamino)-1-deoxy-D-ribulose 5-phosphate (R03509, EC 5.3.1.24). Catalysed by indole-3-glycerol phosphate synthase / phosphoribosylanthranilate isomerase: trpC (EAM_1880).
(4) 1-(2-Carboxyphenylamino)-1-deoxy-D-ribulose 5-phosphate <=> Indoleglycerol phosphate. 1-(2-Carboxyphenylamino)-1-deoxy-D-ribulose 5-phosphate <=> Indoleglycerol phosphate + CO2 + H2O (R03508, EC 4.1.1.48). Catalysed by indole-3-glycerol phosphate synthase / phosphoribosylanthranilate isomerase: trpC.
(5) Indoleglycerol phosphate <=> L-Tryptophan. L-Serine + Indoleglycerol phosphate <=> L-Tryptophan + D-Glyceraldehyde 3-phosphate + H2O (R02722, EC 4.2.1.20). Catalysed by tryptophan synthase alpha chain: trpA (EAM_1882); tryptophan synthase beta chain: trpB (EAM_1881).

Threonine biosynthesis, aspartate => homoserine => threonine (module M00018, complete in this genome):
(1) L-Aspartate <=> 4-Phospho-L-aspartate. ATP + L-Aspartate <=> ADP + 4-Phospho-L-aspartate (R00480, EC 2.7.2.4). Catalysed by aspartate kinase: lysC (EAM_0253); bifunctional aspartokinase / homoserine dehydrogenase 1: thrA (EAM_0642); bifunctional aspartokinase / homoserine dehydrogenase 2: metL (EAM_0134).
(2) 4-Phospho-L-aspartate <=> L-Aspartate 4-semialdehyde. L-Aspartate 4-semialdehyde + Orthophosphate + NADP+ <=> 4-Phospho-L-aspartate + NADPH + H+ (R02291, EC 1.2.1.11). Catalysed by aspartate-semialdehyde dehydrogenase: asd (EAM_3273).
(3) L-Aspartate 4-semialdehyde <=> L-Homoserine. L-Homoserine + NAD+ <=> L-Aspartate 4-semialdehyde + NADH + H+ (R01773, EC 1.1.1.3). Catalysed by bifunctional aspartokinase / homoserine dehydrogenase 1: thrA; bifunctional aspartokinase / homoserine dehydrogenase 2: metL. Alternatively: L-Homoserine + NADP+ <=> L-Aspartate 4-semialdehyde + NADPH + H+ (R01775, EC 1.1.1.3). Catalysed by bifunctional aspartokinase / homoserine dehydrogenase 1: thrA; bifunctional aspartokinase / homoserine dehydrogenase 2: metL.
(4) L-Homoserine <=> O-Phospho-L-homoserine. ATP + L-Homoserine <=> ADP + O-Phospho-L-homoserine (R01771, EC 2.7.1.39). Catalysed by homoserine kinase: thrB (EAM_0643).
(5) O-Phospho-L-homoserine <=> L-Threonine. O-Phospho-L-homoserine + H2O <=> L-Threonine + Orthophosphate (R01466, EC 4.2.3.1). Catalysed by threonine synthase: thrC (EAM_0644).

Pantothenate biosynthesis, valine/L-aspartate => pantothenate (module M00119, complete in this genome):
(1) L-Valine <=> 3-Methyl-2-oxobutanoic acid. Reaction R01214 (ilvE, EAM_2126), as in step 5 of module M00019.
(2) 3-Methyl-2-oxobutanoic acid <=> 2-Dehydropantoate. 5,10-Methylenetetrahydrofolate + 3-Methyl-2-oxobutanoic acid + H2O <=> Tetrahydrofolate + 2-Dehydropantoate (R01226, EC 2.1.2.11). Catalysed by 3-methyl-2-oxobutanoate hydroxymethyltransferase: panB (EAM_0789).
(3) 2-Dehydropantoate <=> (R)-Pantoate. (R)-Pantoate + NADP+ <=> 2-Dehydropantoate + NADPH + H+ (R02472, EC 1.1.1.169). Catalysed by 2-dehydropantoate 2-reductase: EAM_0405, panE (EAM_0978).
(4) New starting compound: L-Aspartate <=> beta-Alanine. L-Aspartate <=> beta-Alanine + CO2 (R00489, EC 4.1.1.11). Catalysed by aspartate 1-decarboxylase: panD (EAM_0787).
(5) (R)-Pantoate + beta-Alanine <=> Pantothenate. ATP + (R)-Pantoate + beta-Alanine <=> AMP + Diphosphate + Pantothenate (R02473, EC 6.3.2.1). Catalysed by pantoate--beta-alanine ligase: panC (EAM_0788).

Leucine biosynthesis, 2-oxoisovalerate => 2-oxoisocaproate (module M00432, complete in this genome):
(1) 3-Methyl-2-oxobutanoic acid + Acetyl-CoA <=> alpha-Isopropylmalate. alpha-Isopropylmalate + CoA <=> Acetyl-CoA + 3-Methyl-2-oxobutanoic acid + H2O (R01213, EC 2.3.3.13). Catalysed by 2-isopropylmalate synthase: leuA (EAM_0683).
(2) alpha-Isopropylmalate <=> (2R,3S)-3-Isopropylmalate. alpha-Isopropylmalate <=> 2-Isopropylmaleate + H2O (R03968, EC 4.2.1.33). Catalysed by 3-isopropylmalate/(R)-2-methylmalate dehydratase large subunit: leuC (EAM_0681); 3-isopropylmalate/(R)-2-methylmalate dehydratase small subunit: leuD (EAM_0680). Then: (2R,3S)-3-Isopropylmalate <=> 2-Isopropylmaleate + H2O (R04001, EC 4.2.1.33). Catalysed by 3-isopropylmalate/(R)-2-methylmalate dehydratase large subunit: leuC; 3-isopropylmalate/(R)-2-methylmalate dehydratase small subunit: leuD.
(3) (2R,3S)-3-Isopropylmalate => 4-Methyl-2-oxopentanoate. (2R,3S)-3-Isopropylmalate + NAD+ <=> (2S)-2-Isopropyl-3-oxosuccinate + NADH + H+ (R04426, EC 1.1.1.85). Catalysed by 3-isopropylmalate dehydrogenase: leuB (EAM_0682). Then: 4-Methyl-2-oxopentanoate + CO2 <=> (2S)-2-Isopropyl-3-oxosuccinate (R01652). Non-enzymatic.

Phenylalanine biosynthesis, chorismate => phenylpyruvate => phenylalanine (module M00024, complete in this genome):
(1) Chorismate <=> Prephenate (R01715, EC 5.4.99.5). Catalysed by chorismate mutase: EAM_2195; chorismate mutase / prephenate dehydratase: pheA (EAM_2618); chorismate mutase / prephenate dehydrogenase: tyrA (EAM_2620).
(2) Prephenate <=> Phenylpyruvate. Prephenate <=> Phenylpyruvate + H2O + CO2 (R01373, EC 4.2.1.51, 4.2.1.91). Catalysed by cyclohexadienyl dehydratase: EAM_2966; chorismate mutase / prephenate dehydratase: pheA.
(3) Phenylpyruvate <=> L-Phenylalanine. L-Phenylalanine + 2-Oxoglutarate <=> Phenylpyruvate + L-Glutamate (R00694, EC 2.6.1.1, 2.6.1.57, 2.6.1.9). Catalysed by aspartate aminotransferase: aspC (EAM_1356); histidinol-phosphate aminotransferase: hisC; aromatic-amino-acid transaminase: tyrB (EAM_0298).

Kanosamine biosynthesis, glucose-6P => kanosamine (module M00877, complete in this genome):
(1) D-Glucose 6-phosphate <=> 3-Dehydro-D-glucose 6-phosphate. D-Glucose 6-phosphate + NAD+ <=> 3-Dehydro-D-glucose 6-phosphate + NADH + H+ (R10519, EC 1.1.1.361). Catalysed by glucose-6-phosphate 3-dehydrogenase: ntdC (EAM_2805).
(2) 3-Dehydro-D-glucose 6-phosphate <=> Kanosamine 6-phosphate. Kanosamine 6-phosphate + 2-Oxoglutarate <=> 3-Dehydro-D-glucose 6-phosphate + L-Glutamate (R10698, EC 2.6.1.104). Catalysed by 3-dehydro-glucose-6-phosphate---glutamate transaminase: ntdA (EAM_2803).
